# Selenocompound metabolism - Prochlorococcus marinus NATL1A
KEGG pathway pme00450
Organism: Prochlorococcus marinus NATL1A (Prokaryotes > Bacteria > Cyanobacteriota > Prochlorococcus)
The steps and any description are KEGG's general ones. This genome's genes are matched to them by orthology.
Class: Metabolism > Metabolism of other amino acids

## Reactions
  L-Selenocysteine => L-Alanine + Hydrogen selenide. L-Selenocysteine + Reduced acceptor <=> Hydrogen selenide + L-Alanine + Acceptor (R03599, EC 4.4.1.16). Catalysed by cysteine desulfurase / selenocysteine lyase: NATL1_01341.
  Hydrogen selenide => Selenophosphoric acid. ATP + Hydrogen selenide + H2O <=> AMP + Selenophosphoric acid + Orthophosphate (R03595, EC 2.7.9.3). Catalysed by selenide, water dikinase: NATL1_03811.
  Selenate => Adenylyl selenate. ATP + Selenate <=> Diphosphate + Adenylyl selenate (R04929, EC 2.7.7.4). Catalysed by sulfate adenylyltransferase: met3 (NATL1_03071).
  L-Selenocysteine => L-Selenocystathionine. O-Phosphorylhomoserine + L-Selenocysteine <=> L-Selenocystathionine + Orthophosphate (R04944, EC 2.5.1.48). Catalysed by cystathionine gamma-synthase: NATL1_04591.
  Selenohomocysteine => L-Selenomethionine. Selenohomocysteine + 5-Methyltetrahydropteroyltri-L-glutamate <=> L-Selenomethionine + Tetrahydropteroyltri-L-glutamate (R09365, EC 2.1.1.13). Catalysed by 5-methyltetrahydrofolate--homocysteine methyltransferase: metH (NATL1_10061).
  L-Selenomethionine => Selenomethionyl-tRNA(Met). ATP + L-Selenomethionine + tRNA(Met) <=> AMP + Diphosphate + Selenomethionyl-tRNA(Met) (R04773, EC 6.1.1.10). Catalysed by methionyl-tRNA synthetase: metG (NATL1_10151).
  L-Selenocysteine => L-Selenocystathionine. O-Succinyl-L-homoserine + L-Selenocysteine <=> L-Selenocystathionine + Succinate (R04946, EC 2.5.1.48). Catalysed by cystathionine gamma-synthase: NATL1_04591.
  Selenite => Hydrogen selenide. Hydrogen selenide + 3 NADP+ + 3 H2O <=> Selenite + 3 NADPH + 5 H+ (R03596, EC 1.8.1.9). Catalysed by thioredoxin reductase (NADPH): NATL1_15981, NATL1_02881.
  Methylselenic acid => Methaneselenol. 2 NADPH + 2 H+ + Methylselenic acid <=> 2 NADP+ + 2 H2O + Methaneselenol (R09372, EC 1.8.1.9). Catalysed by thioredoxin reductase (NADPH): NATL1_15981, NATL1_02881.
